One subsystem of 142.3 (emmamglass/PATHGENN), a genome-scale metabolic model of Borrelia turicatae: 11 reactions and 7 genes.
The model file names no subsystems; reactions are grouped by the subsystem or pathway that their identifiers have in BiGG, VMH, KEGG or MetaCyc, so a group may be only a fragment of its pathway.
Gene identifiers with a prefix, such as had:CDV25_04960, appear to be sequence matches in KEGG and can belong to other species.

1. S-Adenosyl-L-methionine:phosphatidylethanolamine N-methyltransferase, EC 2.1.1.17
   S-Adenosyl-L-methionine + Phosphatidylethanolamine <-> Phosphatidyl-N-methylethanolamine + S-Adenosyl-homocysteine + H+  (cytosol)
   Genes: had:CDV25_04960

2. S-Adenosyl-L-Methionine:Phosphatidyl-N-Dimethylethanolamine N-Methyltransferase, EC 2.1.1.71
   Phosphatidyl-N-dimethylethanolamine + S-Adenosyl-L-methionine <-> Lecithin + S-Adenosyl-homocysteine + H+  (cytosol)
   Genes: had:CDV25_04960

3. Phosphatidyl-N-Methylethanolamine N-Methyltransferase, EC 2.1.1.71
   S-Adenosyl-L-methionine + Phosphatidyl-N-methylethanolamine <-> S-Adenosyl-homocysteine + H+ + Phosphatidyl-N-dimethylethanolamine  (cytosol)
   Genes: had:CDV25_04960

4. CDP-diacylglycerol:choline O-phosphatidyltransferase, EC 2.7.8.24
   Choline + CDP-diacylglycerol <-> CMP + H+ + Lecithin  (cytosol)
   Genes: btu:BT0249

5. CTP:phosphatidate cytidyltransferase, EC 2.7.7.41
   1,2-diacyl-sn-glycerol 3-phosphate + CTP <-> PPi + CDP-diacylglycerol  (cytosol)
   Genes: btu:BT0119

6. CDPdiacylglycerol:sn-glycerol-3-phosphate 3-phosphatidyltransferase, EC 2.7.8.5
   CDP-diacylglycerol + Glycerol-3-phosphate <-> Phosphatidylglycerophosphate + CMP + H+  (cytosol)
   Genes: btu:BT0721

7. Glycerophosphodiester phosphodiesterase (Glycerophosphoethanolamine), EC 3.1.4.2, 3.1.4.46
   Glycerophosphoethanolamine + H2O -> Aminoethanol + H+ + Glycerol-3-phosphate  (cytosol)
   Genes: btu:BT0241B

8. RXN-6841, EC 1.1.5.3, 1.1.99.5
   Glycerol-3-phosphate + FAD <-> Glycerone-phosphate + FADH2  (cytosol)
   Genes: btu:BT0243

9. 1.1.1.8-RXN, EC 1.1.1.94
   NAD + Glycerol-3-phosphate <-> NADH + H+ + Glycerone-phosphate  (cytosol)
   Genes: btu:BT0368

10. Glycerol-3-Phosphate Dehydrogenase (Nad(P)+)-(Nadp), EC 1.1.1.94
   NADP + Glycerol-3-phosphate <-> NADPH + H+ + Glycerone-phosphate  (cytosol)
   Genes: btu:BT0368

11. Sn-Glycero-3-Phosphocholine Glycerophosphohydrolase, EC 3.1.4.2, 3.1.4.46
   Glycerophosphocholine + H2O -> H+ + Glycerol-3-phosphate + Choline  (cytosol)
   Genes: btu:BT0241B

Genes: had:CDV25_04960, btu:BT0243, btu:BT0721, btu:BT0249, btu:BT0119, btu:BT0368, btu:BT0241B

Subsystem: Glycerophospholipid metabolism